645463.57.PATRIC.KEGGprot.bhi (csbl/cdifficile_diet_interactions): Glycolysis / Gluconeogenesis
Organism: an organism or community that the file does not name
28 reactions and 65 genes.
The model file names no subsystems; reactions are grouped by the subsystem or pathway that their identifiers have in BiGG, VMH, KEGG or MetaCyc, so a group may be only a fragment of its pathway.
The model names genes by KEGG entries, such as aqt:FN924_15425. These are probably homologs, not this organism's own genes.

reaction | equation | compartment | EC | gene rule | PMID
ATP:alpha-D-glucose 6-phosphotransferase | ALPHA-D-GLUCOSE + ATP <-> 6-O-phosphonato-alpha-D-glucopyranose + ADP + H+ | cytosol | 2.7.1.1, 2.7.1.2 | aqt:FN924_15425 or cdc:CD196_2305 or pnr:AT302_01195 or plw:D5F53_09795 or upv:EJN92_03410 or vil:CFK37_10350 or bce:BC0441 or mfla:GO485_10425 or myl:C3E77_01360 or masw:AM586_23275 | -
RXN-6182 | 6-O-phosphonato-alpha-D-glucopyranose <-> 6-O-phosphonato-beta-D-fructofuranose | cytosol | 5.3.1.9 | cdf:CD630_32850 | -
6-phosphofructokinase | ATP + 6-O-phosphonato-beta-D-fructofuranose <-> ADP + H+ + 1,6-di-O-phosphonato-beta-D-fructofuranose | cytosol | 2.7.1.11 | cdf:CD630_31100 or pdc:CDIF630_03359 or cdf:CD630_33950 | -
D-fructose 1,6-diphosphatase | H2O + 1,6-di-O-phosphonato-beta-D-fructofuranose <-> Phosphate + 6-O-phosphonato-beta-D-fructofuranose | cytosol | 3.1.3.11 | cdc:CD196_1051 | -
1,6-Diphosphofructose aldolase | 1,6-di-O-phosphonato-beta-D-fructofuranose <-> Glycerone-phosphate + Glyceraldehyde3-phosphate | cytosol | 4.1.2.13 | cdc:CD196_0388 or cdc:CD196_2932 | -
Triosephosphate Isomerase | Glyceraldehyde3-phosphate <-> Glycerone-phosphate | cytosol | 5.3.1.1 | cdc:CD196_2982 | -
3-phosphoglyceraldehyde dehydrogenase | NAD + Phosphate + Glyceraldehyde3-phosphate <-> NADH + H+ + 1,3-Bisphospho-D-glycerate | cytosol | 1.2.1.12, 1.2.1.59 | cdf:CD630_31740 or cdc:CD196_1687 | -
3-PGK | ATP + 3-Phosphoglycerate <-> 1,3-Bisphospho-D-glycerate + ADP | cytosol | 2.7.2.3 | dsd:GD606_04755 or cdc:CD196_2983 | -
D-glyceraldehyde 3-phosphate:NADP+ oxidoreductase | H2O + NADP + Glyceraldehyde3-phosphate <-> NADPH + 2 H+ + 3-Phosphoglycerate | cytosol | 1.2.1.9 | cdc:CD196_0524 | -
Protein-N(pai)-phosphohistidine:sugar N(pai)-phosphotransferase | Protein N-pros-phosphohistidine + ALPHA-D-GLUCOSE <-> Protein histidine + 6-O-phosphonato-alpha-D-glucopyranose | cytosol | 2.7.1.69 | vta:B1055 or cdc:CD196_2357 or cdf:CD630_26670 or cdc:CD196_1199 or cdf:CD630_25100 or cdf:CD630_30300 or cdc:CD196_2894 or cdc:CD196_2815 or cdc:CD196_2845 | -
Protein-N(pai)-phosphohistidine:sugar N(pai)-phosphotransferase | Salicin + Protein N-pros-phosphohistidine <-> Salicin-6P + Protein histidine | cytosol | 2.7.1.69 | cdc:CD196_2357 or cdc:CD196_2894 or sod:Sant_P0089 or cdc:CD196_2815 or cdc:CD196_2845 | -
Salicin 6-phosphate glucohydrolase | Salicin-6P + H2O <-> Saligenin + beta-D-Glucose 6-phosphate | cytosol | 3.2.1.86 | cdc:CD196_2907 or cdc:CD196_2921 or cdc:CD196_2927 or cdc:CD196_2887 or cdc:CD196_0767 or cdc:CD196_2731 or cdc:CD196_2871 or cdc:CD196_0374 | -
Glucokinase | beta-D-Glucose + ATP <-> beta-D-Glucose 6-phosphate + ADP + H+ | cytosol | 2.7.1.1, 2.7.1.2 | aqt:FN924_15425 or cdc:CD196_2305 or pnr:AT302_01195 or plw:D5F53_09795 or upv:EJN92_03410 or vil:CFK37_10350 or bce:BC0441 or mfla:GO485_10425 or myl:C3E77_01360 or masw:AM586_23275 | -
Arbutin 6-phosphate glucohydrolase | Arbutin-6P + H2O <-> Quinol + beta-D-Glucose 6-phosphate | cytosol | 3.2.1.86 | cdc:CD196_2907 or cdc:CD196_2921 or cdc:CD196_2927 or cdc:CD196_2887 or cdc:CD196_0767 or cdc:CD196_2731 or cdc:CD196_2871 or cdc:CD196_0374 | -
Glucose-6-Phosphate Isomerase | D-glucose-6-phosphate <-> beta-D-Glucose 6-phosphate | cytosol | 5.1.3.15, 5.3.1.9 | cdf:CD630_32850 | -
Glucose-6-Phosphate Isomerase | beta-D-Glucose 6-phosphate <-> D-fructose-6-phosphate | cytosol | 5.3.1.9 | cdf:CD630_32850 | -
Protein-N(pai)-phosphohistidine:sugar N(pai)-phosphotransferase | Ursin + Protein N-pros-phosphohistidine <-> Arbutin-6P + Protein histidine | cytosol | 2.7.1.69 | cdc:CD196_2357 or cdc:CD196_2894 or sod:Sant_P0089 or cdc:CD196_2815 or cdc:CD196_2845 | -
Itp:Oxaloacetate Carboxy-Lyase (Adding Itp; Phosphoenolpyruvate-Forming) | ITP + Oxaloacetate -> IDP + CO2 + Phosphoenolpyruvate | cytosol | 4.1.1.32 | tbm:BK010_04020 | -
Gtp:Oxaloacetate Carboxy-Lyase (Adding Gtp;Phosphoenolpyruvate-Forming) | Oxaloacetate + GTP <-> GDP + CO2 + Phosphoenolpyruvate | cytosol | 4.1.1.32 | tbm:BK010_04020 | -
14-3-2-protein | 2-Phospho-D-glycerate <-> H2O + Phosphoenolpyruvate | cytosol | 4.2.1.11 | cdc:CD196_2979 | -
ALCOHOL-DEHYDROG-RXN | Ethanol + NAD <-> NADH + H+ + Acetaldehyde | cytosol | 1.1.1.1, 1.1.1.71 | pfu:PF0075 or cdc:CD196_2753 or cdc:CD196_0353 or pdc:CDIF630_03291 or toc:Toce_0214 | -
Aldehyde Dehydrogenase, Putative (Aldh) | H2O + NAD + Acetaldehyde <-> NADH + Acetate + 2 H+ | cytosol | 1.2.1.3, 1.2.1.5 | cdc:CD196_2070 | -
Acetate--Coa Ligase (Adp-Forming) | ATP + CoA + Acetate <-> ADP + Phosphate + Acetyl-CoA | cytosol | 6.2.1.13 | tgg:A3K92_07265 | -
pyruvate synthase | CoA + Pyruvate + 2 Oxidizedferredoxin <-> CO2 + Acetyl-CoA + H+ + 2 Reducedferredoxin | cytosol | 1.2.7.-, 1.2.7.1 | pdc:CDIF630_02431 or pdc:CDIF630_02670 or cdf:CD630_01170 or cdf:CD630_26820 or pfu:PF1771 or cdf:CD630_21980 or cdf:CD630_01160 or pdc:CDIF630_02671 | -
DIHYDLIPACETRANS-RXN | Dihydrolipoamide + Acetyl-CoA <-> CoA + S-Acetyldihydrolipoamide | cytosol | 2.3.1.12 | cdc:CD196_0039 | -
Aldose 1-epimerase | D-Glucose <-> beta-D-Glucose | cytosol | 5.1.3.3 | synp:Syn7502_02178 | -
Enzyme N6-(Dihydrolipoyl)Lysine:Nad+ Oxidoreductase; Dihydrolipoyl Dehydrogenase | Dihydrolipoamide-E + NAD <-> Enzyme N6-(lipoyl)lysine + NADH + H+ | cytosol | 1.8.1.4 | cdc:CD196_0040 or cdc:CD196_0669 | -
Phosphoglucomutase | Glucose-1-phosphate <-> D-glucose-6-phosphate | cytosol | 5.4.2.2, 5.4.2.5 | cdc:CD196_2621 or cdc:CD196_1499 or salx:SALLE_v1c03860 | -